One subsystem of EMBL GEMs Calothrix sp PCC 6303, a genome-scale metabolic model of Calothrix sp PCC 6303: 17 reactions and 15 genes.
The model file names no subsystems; reactions are grouped by the subsystem or pathway that their identifiers have in BiGG, VMH, KEGG or MetaCyc, so a group may be only a fragment of its pathway.

1. Dihydroxy-acid dehydratase (2,3-dihydroxy-3-methylbutanoate), EC 4.2.1.9
   (R)-2,3-Dihydroxy-3-methylbutanoate → 3-Methyl-2-oxobutanoate + H2O  (cytosol)
   Genes: WP_015198589.1 or WP_015200393.1

2. 2-isopropylmalate synthase, EC 2.3.3.13
   3-Methyl-2-oxobutanoate + Acetyl-CoA + H2O → 3-Carboxy-3-hydroxy-4-methylpentanoate + CoA + H+  (cytosol)
   Genes: WP_015195944.1 or WP_015199746.1 or WP_015201061.1

3. 2-isopropylmalate hydratase, EC 4.2.1.33
   2-Isopropylmaleate + H2O ⇌ 3-Carboxy-3-hydroxy-4-methylpentanoate  (cytosol)
   Genes: WP_015199196.1 and WP_015199197.1

4. Valine transaminase, EC 2.6.1.6
   2-Oxoglutarate + L-Valine ⇌ 3-Methyl-2-oxobutanoate + L-Glutamate  (cytosol)
   Genes: WP_015200988.1

5. Valine-pyruvate aminotransferase, EC 2.6.1.66
   3-Methyl-2-oxobutanoate + L-Alanine → Pyruvate + L-Valine  (cytosol)
   Genes: WP_015198938.1

6. 2-aceto-2-hydroxybutanoate synthase, EC 2.2.1.6
   2-Oxobutanoate + H+ + Pyruvate → (S)-2-Aceto-2-hydroxybutanoate + CO2  (cytosol)
   Genes: WP_015196808.1 and WP_015198847.1 and WP_015199352.1

7. Ketol-acid reductoisomerase (2-Acetolactate), EC 1.1.1.86
   (S)-2-Aceto-2-hydroxybutanoate + H+ + NADPH ⇌ (R)-2,3-Dihydroxy-3-methylpentanoate + NADP+  (cytosol)
   Genes: WP_015196300.1

8. Dihydroxy-acid dehydratase (2,3-dihydroxy-3-methylpentanoate), EC 4.2.1.9
   (R)-2,3-Dihydroxy-3-methylpentanoate → (S)-3-Methyl-2-oxopentanoate + H2O  (cytosol)
   Genes: WP_015198589.1 or WP_015200393.1

9. Isoleucine transaminase, EC 2.6.1.42
   2-Oxoglutarate + L-Isoleucine ⇌ (S)-3-Methyl-2-oxopentanoate + L-Glutamate  (cytosol)
   Genes: WP_015200988.1

10. Leucine transaminase, EC 2.6.1.67
   2-Oxoglutarate + L-Leucine ⇌ 4-Methyl-2-oxopentanoate + L-Glutamate  (cytosol)
   Genes: WP_015200988.1

11. Leucine transaminase (irreversible), EC 2.6.1.67
   4-Methyl-2-oxopentanoate + L-Glutamate → 2-Oxoglutarate + L-Leucine  (cytosol)
   Genes: WP_015200988.1

12. Acetolactate synthase, EC 2.2.1.6
   H+ + 2 Pyruvate → (S)-2-Acetolactate + CO2  (cytosol)
   Genes: WP_015196808.1 and WP_015198847.1 and WP_015199352.1

13. Ketol-acid reductoisomerase (2,3-dihydroxy-3-methylbutanoate), EC 1.1.1.86
   (R)-2,3-Dihydroxy-3-methylbutanoate + NADP+ ⇌ (S)-2-Acetolactate + H+ + NADPH  (cytosol)
   Genes: WP_015196300.1

14. 3-isopropylmalate dehydrogenase, EC 1.1.1.85
   3-Carboxy-2-hydroxy-4-methylpentanoate + NAD+ → 3-Carboxy-4-methyl-2-oxopentanoate + H+ + NADH  (cytosol)
   Genes: WP_015199843.1

15. 2-Oxo-4-methyl-3-carboxypentanoate decarboxylation, EC 1.1.1.85
   3-Carboxy-4-methyl-2-oxopentanoate + H+ → 4-Methyl-2-oxopentanoate + CO2  (cytosol)
   Genes: none (spontaneous)

16. 3-isopropylmalate dehydratase, EC 4.2.1.33
   3-Carboxy-2-hydroxy-4-methylpentanoate ⇌ 2-Isopropylmaleate + H2O  (cytosol)
   Genes: WP_015199196.1 and WP_015199197.1

17. L-threonine deaminase, EC 4.3.1.19
   L-Threonine → 2-Oxobutanoate + Ammonium  (cytosol)
   Genes: WP_015196219.1

Subsystem: Valine, leucine, and isoleucine metabolism